Reactions with no subsystem in Clostridium sp. CL-2 (metagenomic species pangenome msp_1820) (part 2 of 2)
Subsystem of Gut microbiome atlas model msp_1820, a genome-scale metabolic model of Clostridium sp. CL-2 (metagenomic species pangenome msp_1820). It holds 440 reactions.

225. murein polymerizing transglycosylase 2 (three linked units)
   Undecaprenyl-diphospho-N-acetylmuramoyl--N-acetylglucosamine-L-ala-D-glu-meso-2-6-diaminopimeloyl-D-ala-D-ala + two linked disacharide pentapeptide murein units (uncrosslinked, middle of chain) <-> Bactoprenyl diphosphate + three linked disacharide pentapeptide murein units (uncrosslinked, middle of chain)  (cytosol)

226. murein crosslinking transpeptidase 1A:(A2pm->D-ala) (periplasm)
   three linked disacharide pentapeptide murein units (uncrosslinked, middle of chain) <-> 2 D-Alanine + three disacharide linked murein units (pentapeptide crosslinked tetrapeptide (A2pm->D-ala) tetrapeptide corsslinked tetrapeptide (A2pm->D-ala)) (middle of chain)  (cytosol)

227. murein D,D-carboxypeptidase (murein5px4p) (periplasm), EC 3.4.16.4
   H2O + two disacharide linked murein units, pentapeptide crosslinked tetrapeptide (A2pm->D-ala) (middle of chain) <-> D-Alanine + two disacharide linked murein units, tetrapeptide corsslinked tetrapeptide (A2pm->D-ala) (middle of chain)  (cytosol)

228. murein D,D-carboxypeptidase (murein5px4px4p) (periplasm), EC 3.4.16.4
   H2O + three disacharide linked murein units (pentapeptide crosslinked tetrapeptide (A2pm->D-ala) tetrapeptide corsslinked tetrapeptide (A2pm->D-ala)) (middle of chain) <-> D-Alanine + three disacharide linked murein units (tetrapeptide crosslinked tetrapeptide (A2pm->D-ala) & tetrapeptide corsslinked tetrapeptide (A2pm->D-ala)) (middle of chain)  (cytosol)

229. murein D,D-carboxypeptidase (murein5p5p) (periplasm), EC 3.4.16.4
   H2O + two linked disacharide pentapeptide murein units (uncrosslinked, middle of chain) <-> D-Alanine + two linked disacharide pentapeptide and tetrapeptide murein units (uncrosslinked, middle of chain)  (cytosol)

230. murein D,D-carboxypeptidase (murein5p4p) (periplasm), EC 3.4.16.4
   H2O + two linked disacharide pentapeptide and tetrapeptide murein units (uncrosslinked, middle of chain) <-> D-Alanine + two linked disacharide tetrapeptide murein units (uncrosslinked, middle of chain)  (cytosol)

231. murein D,D-carboxypeptidase (murein5p3p) (periplasm), EC 3.4.16.4
   H2O + two linked disacharide pentapeptide and tripeptide murein units (uncrosslinked, middle of chain) <-> D-Alanine + two linked disacharide tetrapeptide and tripeptide murein units (uncrosslinked, middle of chain)  (cytosol)

232. murein L,D-carboxypeptidase (murein4p3p) (periplasm), EC 3.4.17.13
   H2O + two linked disacharide tetrapeptide and tripeptide murein units (uncrosslinked, middle of chain) <-> D-Alanine + two linked disacharide tripeptide murein units (uncrosslinked, middle of chain)  (cytosol)

233. murein D,D-endopeptidase (murein5px4p) (periplasm)
   H2O + two disacharide linked murein units, pentapeptide crosslinked tetrapeptide (A2pm->D-ala) (middle of chain) <-> two linked disacharide pentapeptide and tetrapeptide murein units (uncrosslinked, middle of chain)  (cytosol)

234. 5'-ribonucleotide phosphohydrolase, EC 3.1.3.5
   H2O + 5'-Ribonucleotide -> Phosphate + H+ + Ribonucleoside  (cytosol)

235. FACOAL140(ISO), EC 6.2.1.3
   ATP + CoA + H+ + fa1 -> PPi + AMP + fa1coa  (cytosol)

236. FACOAL150(anteiso), EC 6.2.1.3
   ATP + CoA + H+ + fa4 -> PPi + AMP + fa4coa  (cytosol)

237. FACOAL150(ISO), EC 6.2.1.3
   ATP + CoA + H+ + fa3 -> PPi + AMP + fa3coa  (cytosol)

238. FACOAL160(ISO), EC 6.2.1.3
   ATP + CoA + H+ + fa6 -> PPi + AMP + fa6coa  (cytosol)

239. FACOAL170(anteiso), EC 6.2.1.3
   ATP + CoA + H+ + fa12 -> PPi + AMP + fa12coa  (cytosol)

240. FACOAL170(ISO), EC 6.2.1.3
   ATP + CoA + H+ + fa11 -> PPi + AMP + fa11coa  (cytosol)

241. Chloride:hydrogen-peroxide oxidoreductase, EC 1.11.1.10
   H2O2 + 2 Cl- + 2 RH <-> 2 H2O + 2 RCl  (cytosol)

242. chloride:hydrogen-peroxide oxidoreductase, EC 1.11.1.10
   H2O2 + Cl- + RH <-> 2 H2O + RCl  (cytosol)

243. Secondary_alcohol:NAD+ oxidoreductase, EC 1.1.1.1
   NADH + H+ + Ketone -> NAD + Secondary alcohol  (cytosol)

244. Orthophosphoric-monoester phosphohydrolase (alkaline optimum), EC 3.1.3.1, 3.1.3.2
   H2O + Phosphate monoester -> Phosphate + Alcohol + H+  (cytosol)

245. Dethiobiotin:sulfur sulfurtransferase, EC 2.8.1.6
   2 S-Adenosyl-L-methionine + S + Dethiobiotin -> 2 L-Methionine + BIOT + 2 5'-Deoxyadenosine  (cytosol)

246. Formate acetyltransferase-glycine, EC 1.97.1.4
   S-Adenosyl-L-methionine + Dihydroflavodoxin + [Formate C-acetyltransferase]-glycine <-> L-Methionine + 5'-Deoxyadenosine + Flavodoxin semiquinone + [Formate C-acetyltransferase]-glycin-2-yl radical  (cytosol)

247. 2-Lysophosphatidylcholine acylhydrolase, EC 3.1.1.5
   2 H2O + Lecithin -> 2 Carboxylic acid + 2 H+ + Glycerophosphocholine  (cytosol)

248. (S)-2-Hydroxy-acid:oxygen 2-oxidoreductase, EC 1.1.3.15
   O2 + (S)-2-Hydroxyacid -> H2O2 + 2-Oxo acid  (cytosol)

249. rxn05778, EC 1.4.1.1, 1.4.1.2, 1.4.1.3, 1.4.1.4, 1.4.1.5, 1.4.1.7, 1.4.1.8, 1.4.1.9, 1.4.1.10, 1.4.1.12, 1.4.1.15, 1.4.1.19, 1.4.1.20
   NADH + NH3 + 2-Oxo acid -> H2O + NAD + alpha-Amino acid  (cytosol)

250. rxn05779, EC 1.4.1.1, 1.4.1.2, 1.4.1.3, 1.4.1.4, 1.4.1.5, 1.4.1.7, 1.4.1.8, 1.4.1.9, 1.4.1.10, 1.4.1.12, 1.4.1.15, 1.4.1.19, 1.4.1.20
   NADPH + NH3 + 2-Oxo acid -> H2O + NADP + alpha-Amino acid  (cytosol)

251. triacylglycerol acylhydrolase, EC 3.1.1.3, 3.1.1.34, 3.1.1.79
   H2O + Triglyceride -> Carboxylic acid + H+ + 1,2-Diacyl-sn-glycerol  (cytosol)

252. 1,2-Diacyl-sn-glycerol acylhydrolase, EC 3.1.1.3
   H2O + 1,2-Diacyl-sn-glycerol -> Carboxylic acid + H+ + 2-Glyceride  (cytosol)

253. RCH2NH2:oxygen oxidoreductase(deaminating)(flavin-containing), EC 1.4.3.4, 1.4.3.6, 1.4.3.21
   H2O + O2 + H+ + RCH2NH2 -> NH3 + H2O2 + RCHO  (cytosol)

254. Aldehyde:NAD+ oxidoreductase, EC 1.2.1.3
   H2O + NAD + RCHO -> NADH + Carboxylic acid + 2 H+  (cytosol)

255. NADH:ubiquinone oxidoreductase, EC 1.6.5.3
   NADH + H+ + Q -> NAD + QH2  (cytosol)

256. rxn06285, EC 2.1.1.72
   S-Adenosyl-L-methionine + DNA adenine -> S-Adenosyl-homocysteine + H+ + DNA 6-methylaminopurine  (cytosol)

257. tRNA-uridine uracilmutase, EC 5.4.99.12
   tRNA uridine -> tRNA pseudouridine  (cytosol)

258. alpha-L-fucoside fucohydrolase, EC 3.2.1.51
   H2O + alpha-L-Fucoside -> Alcohol + L-Fucose  (cytosol)

259. (3R)-3-Hydroxyacyl-CoA hydro-lyase, EC 4.2.1.17
   (R)-3-Hydroxyacyl-CoA <-> H2O + cis-2,3-Dehydroacyl-CoA  (cytosol)

260. S-Adenosyl-L-methionine:unsaturated-phospholipid methyltransferase, EC 2.1.1.79
   S-Adenosyl-L-methionine + Phospholipid olefinic fatty acid -> S-Adenosyl-homocysteine + H+ + Phospholipid cyclopropane fatty acid  (cytosol)

261. ADP-D-ribosyl-[dinitrogen reductase] ADPribosylhydrolase, EC 3.2.2.24
   H2O + ADP-D-ribosyl-[dinitrogen reductase] <-> ADP-D-ribose + [Dinitrogen reductase]  (cytosol)

262. Diphthine:ammonia ligase (ADP-forming), EC 6.3.2.22
   ATP + NH3 + Diphthine -> ADP + Phosphate + H+ + Diphthamide  (cytosol)

263. tRNA-guanine:queuine tRNA-ribosyltransferase, EC 2.4.2.29
   Base Q + tRNA guanine -> H+ + Guanine + tRNA queuine  (cytosol)

264. (S)-2-haloacid halidohydrolase, EC 3.8.1.2, 3.8.1.10
   H2O + (S)-2-Haloacid <-> 2 H+ + Halide + (R)-2-Hydroxyacid  (cytosol)

265. UDPglucose:poly(glycerol-phosphate) alpha-D-glucosyltransferase, EC 2.4.1.52
   UDP-glucose + (Glycerophosphate)n <-> UDP + alpha-D-Glucosylpoly(glycerol phosphate)  (cytosol)

266. S-(2-Hydroxyacyl)glutathione hydrolase, EC 3.1.2.6
   H2O + S-(2-Hydroxyacyl)glutathione -> GSH + 2-Hydroxy carboxylate  (cytosol)

267. arsenate reductase, EC 1.20.4.1
   2 GSH + 2 H+ + Arsenate <-> H2O + Oxidized glutathione + Arsenite  (cytosol)

268. Aminoacyl-tRNA aminoacylhydrolase, EC 3.1.1.29
   H2O + N-Substituted aminoacyl-tRNA -> H+ + tRNA + N-Substituted amino acid  (cytosol)

269. Digalactosyl-diacylglycerol galactohydrolase, EC 3.2.1.22
   H2O + DGDG -> Galactose + MGDG  (cytosol)

270. D-Galactosyl-N-acetyl-D-galactosaminyl-(N-acetylneuraminyl)-D-, EC 3.2.1.23
   H2O + GM1 -> Galactose + GM2  (cytosol)

271. Cyanoglycoside glucohydrolase, EC 3.2.1.21
   H2O + Cyanoglycoside -> D-Glucose + Cyanohydrin  (cytosol)

272. rxn06889, EC 1.1.1.1
   cis-3-Chloro-2-propene-1-ol -> 2 H+ + cis-3-Chloroallyl aldehyde  (cytosol)

273. Formyl-L-methionyl peptide amidohydrolase, EC 3.5.1.88
   H2O + Formyl-L-methionyl peptide <-> Formate + H+ + Methionyl peptide  (cytosol)

274. rubredoxin:superoxide oxidoreductase, EC 1.15.1.2
   2 H+ + O2- + Reduced rubredoxin <-> H2O2 + Oxidized rubredoxin  (cytosol)

275. rxn07056, EC 3.5.1.1, 3.5.1.2, 3.5.1.3, 3.5.1.4, 3.5.1.5, 3.5.1.6, 3.5.1.12, 3.5.1.19, 3.5.1.20, 3.5.1.29, 3.5.1.30, 3.5.1.35, 3.5.1.38, 3.5.1.42, 3.5.1.43, 3.5.1.44
   H2O + Amide -> NH3 + Carboxylic acid  (cytosol)

276. rxn07846, EC 4.6.1.-
   2 GTP <-> 2 PPi + cdiGMP  (cytosol)

277. cyclic bis(3->5')diguanylate 3-guanylylhydrolase, EC 3.1.4.52
   H2O + cdiGMP <-> 5'-Phosphoguanylyl(3'->5')guanosine  (cytosol)

278. 3-oxoacyl-[acyl-carrier-protein] reductase (n-C12:1), EC 1.1.1.100
   NADPH + H+ + 3-oxo-cis-dodec-5-enoyl-[acyl-carrier protein] -> NADP + (R)-3-hydroxy-cis-dodec-5-enoyl-[acyl-carrier protein]  (cytosol)

279. 3-oxoacyl-[acyl-carrier-protein] reductase (n-C14:1), EC 1.1.1.100
   NADPH + H+ + 3-oxo-cis-myristol-7-eoyl-[acyl-carrier protein] -> NADP + (R)-3-hydroxy-cis-myristol-7-eoyl-[acyl-carrier protein]  (cytosol)

280. 3-oxoacyl-[acyl-carrier-protein] reductase (n-C16:1), EC 1.1.1.100
   NADPH + H+ + 3-oxo-cis-palm-9-eoyl-[acyl-carrier protein] -> NADP + (R)-3-hydroxy-cis-palm-9-eoyl-[acyl-carrier protein]  (cytosol)

281. 3-oxoacyl-[acyl-carrier-protein] reductase (n-C18:0), EC 1.1.1.100
   NADPH + H+ + 3-Oxooctadecanoyl-[acyl-carrier protein] -> NADP + R-3-Hydroxyoctadecanoyl-acyl-carrierprotein-  (cytosol)

282. 3-oxoacyl-[acyl-carrier-protein] reductase (n-C18:1), EC 1.1.1.100
   NADPH + H+ + 3-oxo-cis-vacc-11-enoyl-[acyl-carrier protein] -> NADP + (R)-3-hydroxy-cis-vacc-11-enoyl-[acyl-carrier protein]  (cytosol)

283. 3-oxoacyl-[acyl-carrier-protein] reductase (n-C4:0), EC 1.1.1.100
   NADPH + H+ + Acetoacetyl-ACP -> NADP + (R)-3-Hydroxyacyl-[acyl-carrier protein]  (cytosol)

284. Arbutin 6-phosphate glucohydrolase, EC 3.2.1.86
   H2O + Arbutin-6P -> D-glucose-6-phosphate + Quinol  (cytosol)

285. 4-amino-2-methyl-5-phosphomethylpyrimidine synthetase
   H2O + NAD + AIR -> NADH + 2 Formate + 4 H+ + 4-Amino-5-phosphomethyl-2-methylpyrimidine  (cytosol)

286. Biotin synthase, EC 2.8.1.6
   S-Adenosyl-L-methionine + S + Dethiobiotin -> L-Methionine + H+ + BIOT + 5'-Deoxyadenosine  (cytosol)

287. cyclopropane fatty acid synthase (Phosphatidylglycerol, n-C16:0), EC 2.1.1.79
   2 S-Adenosyl-L-methionine + Phosphatidylglycerol dihexadec-9-enoyl -> 2 S-Adenosyl-homocysteine + 2 H+ + cyclopropane phosphatidylglycerol dihexadec-9,10-cyclo-anoyl  (cytosol)

288. cyclopropane fatty acid synthase (Phosphatidylglycerol, n-C18:0), EC 2.1.1.79
   2 S-Adenosyl-L-methionine + Phosphatidylglycerol dioctadec-11-enoyl -> 2 S-Adenosyl-homocysteine + 2 H+ + cyclopropane phosphatidylglycerol dioctadec-11,12-cyclo-anoyl  (cytosol)

289. diacylglycerol kinase (n-C12:0), EC 2.7.1.107
   ATP + 1,2-Diacyl-sn-glycerol didodecanoyl -> ADP + 1,2-didodecanoyl-sn-glycerol 3-phosphate  (cytosol)

290. diacylglycerol kinase (n-C14:0), EC 2.7.1.107
   ATP + 1,2-Diacyl-sn-glycerol ditetradecanoyl -> ADP + 1,2-ditetradecanoyl-sn-glycerol 3-phosphate  (cytosol)

291. diacylglycerol kinase (n-C14:1), EC 2.7.1.107
   ATP + 1,2-Diacyl-sn-glycerol ditetradec-7-enoyl -> ADP + 1,2-ditetradec-7-enoyl-sn-glycerol 3-phosphate  (cytosol)

292. diacylglycerol kinase (n-C16:0), EC 2.7.1.107
   ATP + 1,2-Diacyl-sn-glycerol dihexadecanoyl -> ADP + 1,2-dihexadecanoyl-sn-glycerol 3-phosphate  (cytosol)

293. diacylglycerol kinase (n-C16:1), EC 2.7.1.107
   ATP + 1,2-Diacyl-sn-glycerol dihexadec-9-enoyl -> ADP + 1,2-dihexadec-9-enoyl-sn-glycerol 3-phosphate  (cytosol)

294. diacylglycerol kinase (n-C18:0), EC 2.7.1.107
   ATP + 1,2-Diacyl-sn-glycerol dioctadecanoyl -> ADP + 1,2-dioctadecanoyl-sn-glycerol 3-phosphate  (cytosol)

295. diacylglycerol kinase (n-C18:1), EC 2.7.1.107
   ATP + 1,2-Diacyl-sn-glycerol dioctadec-11-enoyl -> ADP + 1,2-dioctadec-11-enoyl-sn-glycerol 3-phosphate  (cytosol)

296. 3-hydroxyacyl-CoA dehydratase (3-hydroxyoctadecanoyl-CoA), EC 4.2.1.17
   H2O + (2E)-Octadecenoyl-CoA -> (S)-3-Hydroxyoctadecanoyl-CoA  (cytosol)

297. fatty-acid-CoA ligase (decanoate transport via vectoral Co-A coupling), EC 6.2.1.3
   ATP + CoA + H+ + Decanoate -> PPi + AMP + Decanoyl-CoA  (cytosol)

298. fatty-acid-CoA ligase (hexanoate transport via vectoral Co-A coupling), EC 6.2.1.3
   ATP + CoA + H+ + Hexanoate -> PPi + AMP + Hexanoyl-CoA  (cytosol)

299. fatty-acid-CoA ligase (octanoate transport via vectoral Co-A coupling), EC 6.2.1.3
   ATP + CoA + H+ + octanoate -> PPi + AMP + Octanoyl-CoA  (cytosol)

300. Glycerophosphodiester phosphodiesterase (Glycerophosphoserine), EC 3.1.4.46
   H2O + Glycerophosphoserine -> L-Serine + Glycerol-3-phosphate  (cytosol)

301. L-Lactate dehydrogenase (ubiquinone), EC 1.1.2.3
   L-Lactate + Ubiquinone-8 -> Pyruvate + Ubiquinol-8  (cytosol)

302. L-Lactate dehydrogenase (menaquinone), EC 1.1.2.3
   L-Lactate + Menaquinone 8 -> Pyruvate + Menaquinol 8  (cytosol)

303. Lysophospholipase L1 (2-acylglycerophosphoethanolamine, n-C12:0) (periplasm), EC 3.1.1.5
   H2O + 1-Acyl-sn-glycero-3-phosphoethanolamine dodecanoyl -> H+ + Glycerophosphoethanolamine + ddca  (cytosol)

304. Lysophospholipase L1 (2-acylglycerophosphoethanolamine, n-C14:0) (periplasm), EC 3.1.1.5
   H2O + 1-Acyl-sn-glycero-3-phosphoethanolamine tetradecanoyl -> H+ + Glycerophosphoethanolamine + Myristic acid  (cytosol)

305. Lysophospholipase L1 (2-acylglycerophosphoethanolamine, n-C14:1) (periplasm), EC 3.1.1.5
   H2O + 1-Acyl-sn-glycero-3-phosphoethanolamine tetradec-7-enoyl -> H+ + Glycerophosphoethanolamine + tetradecenoate  (cytosol)

306. Lysophospholipase L1 (2-acylglycerophosphoethanolamine, n-C16:0) (periplasm), EC 3.1.1.5
   H2O + 1-Acyl-sn-glycero-3-phosphoethanolamine hexadecanoyl -> H+ + Palmitate + Glycerophosphoethanolamine  (cytosol)

307. Lysophospholipase L1 (2-acylglycerophosphoethanolamine, n-C16:1) (periplasm), EC 3.1.1.5
   H2O + 1-Acyl-sn-glycero-3-phosphoethanolamine hexadec-9-enoyl -> H+ + Glycerophosphoethanolamine + hexadecenoate  (cytosol)

308. Lysophospholipase L1 (2-acylglycerophosphoethanolamine, n-C18:0) (periplasm), EC 3.1.1.5
   H2O + H+ + L-2-Lysophosphatidylethanolamine -> Glycerophosphoethanolamine + ocdca  (cytosol)

309. Lysophospholipase L1 (2-acylglycerophosphoethanolamine, n-C18:1) (periplasm), EC 3.1.1.5
   H2O + L-2-Lysophosphatidylethanolamine -> H+ + Glycerophosphoethanolamine + octadecenoate  (cytosol)

310. Lysophospholipase L1 (2-acylglycerophosphoglycerol, n-C12:0) (periplasm), EC 3.1.1.5
   H2O + 1-Acyl-sn-glycero-3-phosphoglycerol dodecanoyl -> H+ + ddca + Glycerophosphoglycerol  (cytosol)

311. Glycerophosphodiester phosphodiesterase (Glycerophosphoglycerol), EC 3.1.4.46
   H2O + Glycerophosphoglycerol -> Glycerol-3-phosphate + Glycerol  (cytosol)

312. Lysophospholipase L1 (2-acylglycerophosphoglycerol, n-C14:0) (periplasm), EC 3.1.1.5
   H2O + 1-Acyl-sn-glycero-3-phosphoglycerol tetradecanoyl -> H+ + Glycerophosphoglycerol + Myristic acid  (cytosol)

313. Lysophospholipase L1 (2-acylglycerophosphoglycerol, n-C14:1) (periplasm), EC 3.1.1.5
   H2O + 1-Acyl-sn-glycero-3-phosphoglycerol tetradec-7-enoyl -> H+ + Glycerophosphoglycerol + tetradecenoate  (cytosol)

314. Lysophospholipase L1 (2-acylglycerophosphoglycerol, n-C16:0) (periplasm), EC 3.1.1.5
   H2O + 1-Acyl-sn-glycero-3-phosphoglycerol hexadecanoyl -> H+ + Palmitate + Glycerophosphoglycerol  (cytosol)

315. Lysophospholipase L1 (2-acylglycerophosphoglycerol, n-C16:1) (periplasm), EC 3.1.1.5
   H2O + 1-Acyl-sn-glycero-3-phosphoglycerol hexadec-9-enoyl -> H+ + Glycerophosphoglycerol + hexadecenoate  (cytosol)

316. Lysophospholipase L1 (2-acylglycerophosphoglycerol, n-C18:0) (periplasm), EC 3.1.1.5
   H2O + 1-Acyl-sn-glycero-3-phosphoglycerol octadecanoyl -> H+ + ocdca + Glycerophosphoglycerol  (cytosol)

317. Lysophospholipase L1 (2-acylglycerophosphoglycerol, n-C18:1) (periplasm), EC 3.1.1.5
   H2O + 1-Acyl-sn-glycero-3-phosphoglycerol octadec-11-enoyl -> H+ + Glycerophosphoglycerol + octadecenoate  (cytosol)

318. Lysophospholipase L2 (2-acylglycerophosphotidate, n-C12:0), EC 3.1.1.5
   H2O + 2-dodecanoyl-sn-glycerol 3-phosphate -> H+ + Glycerol-3-phosphate + ddca  (cytosol)

319. Lysophospholipase L2 (2-acylglycerophosphotidate, n-C14:0), EC 3.1.1.5
   H2O + 2-tetradecanoyl-sn-glycerol 3-phosphate -> H+ + Glycerol-3-phosphate + Myristic acid  (cytosol)

320. Lysophospholipase L2 (2-acylglycerophosphotidate, n-C14:1), EC 3.1.1.5
   H2O + 2-tetradec-7-enoyl-sn-glycerol 3-phosphate -> H+ + Glycerol-3-phosphate + tetradecenoate  (cytosol)

321. Lysophospholipase L2 (2-acylglycerophosphotidate, n-C16:0), EC 3.1.1.5
   H2O + 2-hexadecanoyl-sn-glycerol 3-phosphate -> H+ + Glycerol-3-phosphate + Palmitate  (cytosol)

322. Lysophospholipase L2 (2-acylglycerophosphotidate, n-C16:1), EC 3.1.1.5
   H2O + 2-hexadec-9-enoyl-sn-glycerol 3-phosphate -> H+ + Glycerol-3-phosphate + hexadecenoate  (cytosol)

323. Lysophospholipase L2 (2-acylglycerophosphotidate, n-C18:0), EC 3.1.1.5
   H2O + 2-octadecanoyl-sn-glycerol 3-phosphate -> H+ + Glycerol-3-phosphate + ocdca  (cytosol)

324. Lysophospholipase L2 (2-acylglycerophosphotidate, n-C18:1), EC 3.1.1.5
   H2O + 2-octadec-11-enoyl-sn-glycerol 3-phosphate -> H+ + Glycerol-3-phosphate + octadecenoate  (cytosol)

325. Lysophospholipase L2 (2-acylglycerophosphoethanolamine, n-C12:0), EC 3.1.1.5
   H2O + 2-Acyl-sn-glycero-3-phosphoethanolamine dodecanoyl -> H+ + Glycerophosphoethanolamine + ddca  (cytosol)

326. Lysophospholipase L2 (2-acylglycerophosphoethanolamine, n-C14:0), EC 3.1.1.5
   H2O + 2-Acyl-sn-glycero-3-phosphoethanolamine tetradecanoyl -> H+ + Glycerophosphoethanolamine + Myristic acid  (cytosol)

327. Lysophospholipase L2 (2-acylglycerophosphoethanolamine, n-C14:1), EC 3.1.1.5
   H2O + 2-Acyl-sn-glycero-3-phosphoethanolamine tetradec-7-enoyl -> H+ + Glycerophosphoethanolamine + tetradecenoate  (cytosol)

328. Lysophospholipase L2 (2-acylglycerophosphoethanolamine, n-C16:0), EC 3.1.1.5
   H2O + 2-Acyl-sn-glycero-3-phosphoethanolamine (n-C16:0) -> H+ + Palmitate + Glycerophosphoethanolamine  (cytosol)

329. Lysophospholipase L2 (2-acylglycerophosphoethanolamine, n-C16:1), EC 3.1.1.5
   H2O + 2-Acyl-sn-glycero-3-phosphoethanolamine hexadec-9-enoyl -> H+ + Glycerophosphoethanolamine + hexadecenoate  (cytosol)

330. Lysophospholipase L2 (2-acylglycerophosphoethanolamine, n-C18:0), EC 3.1.1.5
   H2O + 2-Acyl-sn-glycero-3-phosphoethanolamine (n-C18:0) -> H+ + Glycerophosphoethanolamine + ocdca  (cytosol)

331. Lysophospholipase L2 (2-acylglycerophosphoethanolamine, n-C18:1), EC 3.1.1.5
   H2O + 2-Acyl-sn-glycero-3-phosphoethanolamine octadec-11-enoyl -> H+ + Glycerophosphoethanolamine + octadecenoate  (cytosol)

332. Lysophospholipase L2 (2-acylglycerophosphoglycerol, n-C12:0), EC 3.1.1.5
   H2O + 2-Acyl-sn-glycero-3-phosphoglycerol dodecanoyl -> H+ + ddca + Glycerophosphoglycerol  (cytosol)

333. Lysophospholipase L2 (2-acylglycerophosphoglycerol, n-C14:0), EC 3.1.1.5
   H2O + 2-Acyl-sn-glycero-3-phosphoglycerol tetradecanoyl -> H+ + Glycerophosphoglycerol + Myristic acid  (cytosol)

334. Lysophospholipase L2 (2-acylglycerophosphoglycerol, n-C14:1), EC 3.1.1.5
   H2O + 2-Acyl-sn-glycero-3-phosphoglycerol tetradec-7-enoyl -> H+ + Glycerophosphoglycerol + tetradecenoate  (cytosol)

335. Lysophospholipase L2 (2-acylglycerophosphoglycerol, n-C16:0), EC 3.1.1.5
   H2O + 2-Acyl-sn-glycero-3-phosphoglycerol hexadecanoyl -> H+ + Palmitate + Glycerophosphoglycerol  (cytosol)

336. Lysophospholipase L2 (2-acylglycerophosphoglycerol, n-C16:1), EC 3.1.1.5
   H2O + 2-Acyl-sn-glycero-3-phosphoglycerol hexadec-9-enoyl -> H+ + Glycerophosphoglycerol + hexadecenoate  (cytosol)

337. Lysophospholipase L2 (2-acylglycerophosphoglycerol, n-C18:0), EC 3.1.1.5
   H2O + 2-Acyl-sn-glycero-3-phosphoglycerol octadecanoyl -> H+ + ocdca + Glycerophosphoglycerol  (cytosol)

338. Lysophospholipase L2 (2-acylglycerophosphoglycerol, n-C18:1), EC 3.1.1.5
   H2O + 2-Acyl-sn-glycero-3-phosphoglycerol octadec-11-enoyl -> H+ + Glycerophosphoglycerol + octadecenoate  (cytosol)

339. Lysyl-tRNA synthetase, EC 6.1.1.6
   ATP + L-Lysine + H+ + tRNA(Lys) -> PPi + AMP + L-Lysine-tRNA (Lys)  (cytosol)

340. murein L,D-carboxypeptidase (murein5px4p) (periplasm), EC 3.4.17.13
   H2O + two disacharide linked murein units, pentapeptide crosslinked tetrapeptide (A2pm->D-ala) (middle of chain) <-> Ala-Ala + two disacharide linked murein units, tripeptide crosslinked tetrapeptide (A2pm->D-ala) (middle of chain)  (cytosol)

341. murein L,D-carboxypeptidase (murein5p5p) (periplasm), EC 3.4.17.13
   H2O + two linked disacharide pentapeptide murein units (uncrosslinked, middle of chain) <-> Ala-Ala + two linked disacharide pentapeptide and tripeptide murein units (uncrosslinked, middle of chain)  (cytosol)

342. 5'-nucleotidase (dIMP), EC 3.1.3.5
   H2O + dIMP -> Phosphate + H+ + Deoxyinosine  (cytosol)

343. Nucleoside triphosphate tripolyhydrolase, EC 3.1.5.1
   H2O + GTP -> H+ + Guanosine + Triphosphate  (cytosol)

344. Phosphatidylserine decarboxylase (n-C12:0), EC 4.1.1.65
   2 H+ + phosphatidylserine didodecanoyl <-> CO2 + phosphatidylethanolamine didodecanoyl  (cytosol)

345. Phosphatidylserine decarboxylase (n-C14:0), EC 4.1.1.65
   2 H+ + phosphatidylserine ditetradecanoyl <-> CO2 + phosphatidylethanolamine ditetradecanoyl  (cytosol)

346. Phosphatidylserine decarboxylase (n-C14:1), EC 4.1.1.65
   2 H+ + phosphatidylserine ditetradec-7-enoyl <-> CO2 + phosphatidylethanolamine ditetradec-7-enoyl  (cytosol)

347. Phosphatidylserine decarboxylase (n-C16:0), EC 4.1.1.65
   2 H+ + phosphatidylserine dihexadecanoyl <-> CO2 + phosphatidylethanolamine dihexadecanoyl  (cytosol)

348. Phosphatidylserine decarboxylase (n-C16:1), EC 4.1.1.65
   2 H+ + phosphatidylserine dihexadec-9-enoyl <-> CO2 + phosphatidylethanolamine dihexadec-9enoyl  (cytosol)

349. cyclopropane fatty acid synthase (Phosphatidylethanolamine, n-C16:0), EC 2.1.1.79
   2 S-Adenosyl-L-methionine + phosphatidylethanolamine dihexadec-9enoyl -> 2 S-Adenosyl-homocysteine + 3 H+ + cyclopropane phosphatidylethanolamine dihexadec-9,10-cyclo-anoyl  (cytosol)

350. Phosphatidylserine decarboxylase (n-C18:0), EC 4.1.1.65
   2 H+ + phosphatidylserine dioctadecanoyl <-> CO2 + phosphatidylethanolamine dioctadecanoyl  (cytosol)

351. Phosphatidylserine decarboxylase (n-C18:1), EC 4.1.1.65
   2 H+ + phosphatidylserine dioctadec-11-enoyl <-> CO2 + phosphatidylethanolamine dioctadec-11-enoyl  (cytosol)

352. cyclopropane fatty acid synthase (Phosphatidylethanolamine, n-C18:0), EC 2.1.1.79
   2 S-Adenosyl-L-methionine + phosphatidylethanolamine dioctadec-11-enoyl -> 2 S-Adenosyl-homocysteine + 3 H+ + cyclopropane phosphatidylethanolamine dioctadec-11,12-cyclo-anoyl  (cytosol)

353. UDP-N-acetyl-D-glucosamine pyrophosphohydrolase (periplasm), EC 3.6.1.45
   H2O + UDP-N-acetylglucosamine -> UMP + N-Acetyl-D-glucosamine1-phosphate  (cytosol)

354. N-acetyl-D-glucosamine 1-phosphatase (periplasm), EC 3.1.3.10
   H2O + N-Acetyl-D-glucosamine1-phosphate -> Phosphate + H+ + N-Acetyl-D-glucosamine  (cytosol)

355. UDPgalactose pyrophosphohydrolase, EC 3.6.1.45
   H2O + UDP-galactose -> UMP + D-Galactose 1-phosphate  (cytosol)

356. UDP-D-glucuronate pyrophosphohydrolase (periplasm), EC 3.6.1.45
   H2O + UDPglucuronate -> UMP + D-Glucuronate 1-phosphate  (cytosol)

357. L-sorbitol dehydrogenase (L-sorbose-producing), EC 1.1.1.14
   NADH + H+ + L-Sorbose -> NAD + D-Gulitol  (cytosol)

358. 1,4-alpha-glucan branching enzyme, EC 2.4.1.18
   Amylose <-> Glycogen  (cytosol)

359. cpd00155 phosphorylase, EC 2.4.1.1
   Phosphate + H+ + Glycogen <-> Glucose-1-phosphate + glycogen(n-1)  (cytosol)

360. glycogen phosphorylase, EC 2.4.1.1
   Phosphate + H+ + branching glycogen <-> Glucose-1-phosphate + glycogen(n-1)branch  (cytosol)

361. glycogen synthase (ADPGlc), EC 2.4.1.21
   ADPglucose + glycogen(n-1) <-> ADP + Glycogen  (cytosol)

362. 1,4-alpha-glucan branching enzyme (glycogen -> bglycogen), EC 2.4.1.18
   Glycogen <-> branching glycogen  (cytosol)

363. glycogen synthase (UDPGlc), EC 2.4.1.11
   UDP-glucose + glycogen(n-1) <-> UDP + Glycogen  (cytosol)

364. glutamate-5-semialdehyde dehydrogenase, EC 1.2.1.41
   NADH + L-Glutamyl 5-phosphate <-> NAD + Phosphate + L-Glutamate5-semialdehyde  (cytosol)

365. fatty-acid--CoA ligase (n-C26:0), peroxisomal, EC 6.2.1.3
   ATP + CoA + H+ + hexacosanoate -> PPi + AMP + Hexacosanoyl-CoA  (cytosol)

366. fatty-acid--CoA ligase (n-C24:0), peroxisomal, EC 6.2.1.3
   ATP + CoA + H+ + tetracosanoate -> PPi + AMP + Lignoceroyl-CoA  (cytosol)

367. fatty-acid--CoA ligase (octadecynoate), EC 6.2.1.3
   ATP + CoA + H+ + octadecynoate -> PPi + AMP + Octadecynoyl-CoA  (cytosol)

368. 3-hydroxyacyl-CoA dehydratase (3-hydroxyhexacosyl-CoA), peroxisomal, EC 4.2.1.17
   H2O + trans-Hexacos-2-enoyl-CoA <-> (S)-3-Hydroxyhexacosyl-CoA  (cytosol)

369. biotin synthase, EC 2.8.1.6
   S + Dethiobiotin -> 2 H+ + BIOT  (cytosol)

370. mevalonate kinase (gtp), EC 2.7.1.36
   GTP + Mevalonic acid -> GDP + 5-phosphomevalonate  (cytosol)

371. cytosine 5-methyltransferase, EC 2.1.1.37
   S-Adenosyl-L-methionine + Cytosine -> S-Adenosyl-homocysteine + H+ + 5-Methylcytosine  (cytosol)

372. alpha-amylase, EC 3.2.1.1
   Starch <-> Dextrin  (cytosol)

373. alpha-N-arabinofuranosidase, EC 3.2.1.55
   2 H2O + Arabinan <-> 3 L-Arabinose  (cytosol)

374. Salicin 6-phosphate glucohydrolase, EC 3.2.1.86
   H2O + Salicin-6P -> D-glucose-6-phosphate + Saligenin  (cytosol)

375. xylan 1,4-beta-xylosidase, EC 3.2.1.37
   H2O + 1,4-beta-D-Xylan <-> Xylose  (cytosol)

376. fatty-acid--CoA ligase (Iso-C16:1), EC 6.2.1.3
   ATP + CoA + Fatty acid (Iso-C16:1) -> PPi + AMP + Iso-C16:1 CoA  (cytosol)

377. fatty-acid--CoA ligase (anteiso-C17:1), EC 6.2.1.3
   ATP + CoA + Fatty acid (Anteiso-C17:1) -> PPi + AMP + Anteiso-C17:1 CoA  (cytosol)

378. fatty-acid--CoA ligase (Iso-C17:1), EC 6.2.1.3
   ATP + CoA + Fatty acid (Iso-C17:1) -> PPi + AMP + Iso-C17:1 CoA  (cytosol)

379. dCMP deaminase (CMP), EC 3.5.4.12
   H2O + CMP + H+ -> NH3 + UMP  (cytosol)

380. NAD kinase (GTP), EC 2.7.1.23
   NAD + GTP -> NADP + GDP  (cytosol)

381. NAD kinase (dGTP), EC 2.7.1.23
   NAD + dGTP -> NADP + dGDP  (cytosol)

382. NAD kinase (dTTP), EC 2.7.1.23
   NAD + TTP -> NADP + dTDP  (cytosol)

383. cob(I)alamin adenosyltransferase, EC 2.5.1.17
   H2O + ATP + Cbl <-> Phosphate + PPi + Calomide  (cytosol)

384. Phosphatidylserine decarboxylase (Ecoli), EC 4.1.1.65
   H+ + phosphatidylserine (Ecoli) -> CO2 + Phosphatidylethanolamine (Ecoli)  (cytosol)

385. CDP-glycerol:poly(glycerophosphate) glycerophosphotransferase, EC 2.7.8.12
   45 CDPglycerol + N-Acetyl-beta-D-mannosaminyl-1,4-N-acetyl-D- glucosaminyldiphosphoundecaprenol -> 45 CMP + Prenol-45n teichoic acid  (cytosol)

386. Poly(glycerol-phosphate) alpha-glucosyltransferase, EC 2.4.1.52
   45 UDP-glucose + Prenol-45n teichoic acid -> 45 UDP + Prenol-45n teichoic acid-glucose substituted  (cytosol)

387. isoheptadecanoyl-phosphatidylserine decarboxylase, EC 4.1.1.65
   CO2 + Diisoheptadecanoylphosphatidylethanolamine -> 2 H+ + Diisoheptadecanoylphosphatidylserine  (cytosol)

388. anteisoheptadecanoyl-phosphatidylserine decarboxylase, EC 4.1.1.65
   CO2 + Dianteisoheptadecanoylphosphatidylethanolamine -> 2 H+ + Dianteisoheptadecanoylphosphatidylserine  (cytosol)

389. isotetradecanoyl-phosphatidylserine decarboxylase, EC 4.1.1.65
   CO2 + Diisotetradecanoylphosphatidylethanolamine -> 2 H+ + Diisotetradecanoylphosphatidylserine  (cytosol)

390. isopentadecanoyl-phosphatidylserine decarboxylase, EC 4.1.1.65
   CO2 + Diisopentadecanoylphosphatidylethanolamine -> 2 H+ + Diisopentadecanoylphosphatidylserine  (cytosol)

391. anteisopentadecanoyl-phosphatidylserine decarboxylase, EC 4.1.1.65
   CO2 + Dianteisopentadecanoylphosphatidylethanolamine -> 2 H+ + Dianteisopentadecanoylphosphatidylserine  (cytosol)

392. isohexadecanoyl-phosphatidylserine decarboxylase, EC 4.1.1.65
   CO2 + Diisohexadecanoylphosphatidylethanolamine -> 2 H+ + Diisohexadecanoylphosphatidylserine  (cytosol)

393. isoheptadecanoyl-Diacylglycerol kinase, EC 2.7.1.107
   ATP + 1,2-Diisoheptadecanoyl-sn-glycerol -> ADP + 1,2-diisoheptadecanoyl-sn-glycerol 3-phosphate  (cytosol)

394. anteisoheptadecanoyl-Diacylglycerol kinase, EC 2.7.1.107
   ATP + 1,2-Dianteisoheptadecanoyl-sn-glycerol -> ADP + 1,2-dianteisoheptadecanoyl-sn-glycerol 3-phosphate  (cytosol)

395. isotetradecanoyl-Diacylglycerol kinase, EC 2.7.1.107
   ATP + 1,2-Diisotetradecanoyl-sn-glycerol -> ADP + 1,2-diisotetradecanoyl-sn-glycerol 3-phosphate  (cytosol)

396. isopentadecanoyl-Diacylglycerol kinase, EC 2.7.1.107
   ATP + 1,2-Diisopentadecanoyl-sn-glycerol -> ADP + 1,2-diisopentadecanoyl-sn-glycerol 3-phosphate  (cytosol)

397. anteisopentadecanoyl-Diacylglycerol kinase, EC 2.7.1.107
   ATP + 1,2-Dianteisopentadecanoyl-sn-glycerol -> ADP + 1,2-dianteisopentadecanoyl-sn-glycerol 3-phosphate  (cytosol)

398. isohexadecanoyl-Diacylglycerol kinase, EC 2.7.1.107
   ATP + 1,2-Diisohexadecanoyl-sn-glycerol -> ADP + 1,2-diisohexadecanoyl-sn-glycerol 3-phosphate  (cytosol)

399. palmitoyl-lipoteichoic acid synthesis (n=24), linked, unsubstituted, EC 2.7.8.12
   24 CDPglycerol + Diglucosyl-1,2 dipalmitoylglycerol -> 24 CMP + Palmitoyllipoteichoic acid (n=24), linked, unsubstituted  (cytosol)

400. palmitoyl-lipoteichoic acid synthesis (n=24), linked, glucose substituted, EC 2.4.1.52
   24 UDP-glucose + Palmitoyllipoteichoic acid (n=24), linked, unsubstituted -> 24 UDP + Palmitoyllipoteichoic acid (n=24), linked, glucose substituted  (cytosol)

401. myristoyl-lipoteichoic acid synthesis (n=24), linked, unsubstituted, EC 2.7.8.12
   24 CDPglycerol + Diglucosyl-1,2 dimyristoylglycerol -> 24 CMP + Myristoyllipoteichoic acid (n=24), linked, unsubstituted  (cytosol)

402. myristoyl-lipoteichoic acid synthesis (n=24), linked, glucose substituted, EC 2.4.1.52
   24 UDP-glucose + Myristoyllipoteichoic acid (n=24), linked, unsubstituted -> 24 UDP + Myristoyllipoteichoic acid (n=24), linked, glucose substituted  (cytosol)

403. stearoyl-lipoteichoic acid synthesis (n=24), linked, unsubstituted, EC 2.7.8.12
   24 CDPglycerol + Diglucosyl-1,2 distearoylglycerol -> 24 CMP + Stearoyllipoteichoic acid (n=24), linked, unsubstituted  (cytosol)

404. stearoyl-lipoteichoic acid synthesis (n=24), linked, glucose substituted, EC 2.4.1.52
   24 UDP-glucose + Stearoyllipoteichoic acid (n=24), linked, unsubstituted -> 24 UDP + Stearoyllipoteichoic acid (n=24), linked, glucose substituted  (cytosol)

405. isoheptadecanoyl-lipoteichoic acid synthesis (n=24), linked, unsubstituted, EC 2.7.8.12
   24 CDPglycerol + Diglucosyl-1,2 diisoheptadecanoylglycerol -> 24 CMP + Isoheptadecanoyllipoteichoic acid (n=24), linked, unsubstituted  (cytosol)

406. isoheptadecanoyl-lipoteichoic acid synthesis (n=24), linked, glucose substituted, EC 2.4.1.52
   24 UDP-glucose + Isoheptadecanoyllipoteichoic acid (n=24), linked, unsubstituted -> 24 UDP + Isoheptadecanoyllipoteichoic acid (n=24), linked, glucose substituted  (cytosol)

407. anteisoheptadecanoyl-lipoteichoic acid synthesis (n=24), linked, unsubstituted, EC 2.7.8.12
   24 CDPglycerol + Diglucosyl-1,2 dianteisoheptadecanoylglycerol -> 24 CMP + Anteisoheptadecanoyllipoteichoic acid (n=24), linked, unsubstituted  (cytosol)

408. anteisoheptadecanoyl-lipoteichoic acid synthesis (n=24), linked, glucose substituted, EC 2.4.1.52
   24 UDP-glucose + Anteisoheptadecanoyllipoteichoic acid (n=24), linked, unsubstituted -> 24 UDP + Anteisoheptadecanoyllipoteichoic acid (n=24), linked, glucose substituted  (cytosol)

409. isotetradecanoyl-lipoteichoic acid synthesis (n=24), linked, unsubstituted, EC 2.7.8.12
   24 CDPglycerol + Diglucosyl-1,2 diisotetradecanoylglycerol -> 24 CMP + Isotetradecanoyllipoteichoic acid (n=24), linked, unsubstituted  (cytosol)

410. isotetradecanoyl-lipoteichoic acid synthesis (n=24), linked, glucose substituted, EC 2.4.1.52
   24 UDP-glucose + Isotetradecanoyllipoteichoic acid (n=24), linked, unsubstituted -> 24 UDP + Isotetradecanoyllipoteichoic acid (n=24), linked, glucose substituted  (cytosol)

411. isopentadecanoyl-lipoteichoic acid synthesis (n=24), linked, unsubstituted, EC 2.7.8.12
   24 CDPglycerol + Diglucosyl-1,2 diisopentadecanoylglycerol -> 24 CMP + Isopentadecanoyllipoteichoic acid (n=24), linked, unsubstituted  (cytosol)

412. isopentadecanoyl-lipoteichoic acid synthesis (n=24), linked, glucose substituted, EC 2.4.1.52
   24 UDP-glucose + Isopentadecanoyllipoteichoic acid (n=24), linked, unsubstituted -> 24 UDP + Isopentadecanoyllipoteichoic acid (n=24), linked, glucose substituted  (cytosol)

413. anteisopentadecanoyl-lipoteichoic acid synthesis (n=24), linked, unsubstituted, EC 2.7.8.12
   24 CDPglycerol + Diglucosyl-1,2 dianteisopentadecanoylglycerol -> 24 CMP + Anteisopentadecanoyllipoteichoic acid (n=24), linked, unsubstituted  (cytosol)

414. anteisopentadecanoyl-lipoteichoic acid synthesis (n=24), linked, glucose substituted, EC 2.4.1.52
   24 UDP-glucose + Anteisopentadecanoyllipoteichoic acid (n=24), linked, unsubstituted -> 24 UDP + Anteisopentadecanoyllipoteichoic acid (n=24), linked, glucose substituted  (cytosol)

415. isohexadecanoyl-lipoteichoic acid synthesis (n=24), linked, unsubstituted, EC 2.7.8.12
   24 CDPglycerol + Diglucosyl-1,2 diisohexadecanoylglycerol -> 24 CMP + Isohexadecanoyllipoteichoic acid (n=24), linked, unsubstituted  (cytosol)

416. isohexadecanoyl-lipoteichoic acid synthesis (n=24), linked, glucose substituted, EC 2.4.1.52
   24 UDP-glucose + Isohexadecanoyllipoteichoic acid (n=24), linked, unsubstituted -> 24 UDP + Isohexadecanoyllipoteichoic acid (n=24), linked, glucose substituted  (cytosol)

417. fatty-acid--CoA ligase (Iso-C14:0), EC 6.2.1.3
   ATP + CoA + H+ + fa1 -> PPi + AMP + Iso-C14:0 CoA  (cytosol)

418. fatty-acid--CoA ligase (anteiso-C15:0), EC 6.2.1.3
   ATP + CoA + H+ + fa4 -> PPi + AMP + Anteiso-C15:0 CoA  (cytosol)

419. fatty-acid--CoA ligase (Iso-C15:0), EC 6.2.1.3
   ATP + CoA + H+ + fa3 -> PPi + AMP + Iso-C15:0 CoA  (cytosol)

420. fatty-acid--CoA ligase (Iso-C16:0), EC 6.2.1.3
   ATP + CoA + H+ + fa6 -> PPi + AMP + Iso-C16:0 CoA  (cytosol)

421. fatty-acid--CoA ligase (anteiso-C17:0), EC 6.2.1.3
   ATP + CoA + H+ + fa12 -> PPi + AMP + Anteiso-C17:0 CoA  (cytosol)

422. fatty-acid--CoA ligase (Iso-C17:0), EC 6.2.1.3
   ATP + CoA + H+ + fa11 -> PPi + AMP + Iso-C17:0 CoA  (cytosol)

423. S-Adenosyl-L-methionine:tRNA (uracil-5-)-methyltransferase, EC 2.1.1.35
   S-Adenosyl-L-methionine + tRNA uridine -> S-Adenosyl-homocysteine + H+ + tRNA containing thymine  (cytosol)

424. S-Adenosyl-L-methionine:tRNA (guanine-N1-)-methyltransferase, EC 2.1.1.31
   S-Adenosyl-L-methionine + tRNA guanine -> S-Adenosyl-homocysteine + H+ + tRNA containing N1-methylguanine  (cytosol)

425. rxn11599, EC 3.5.2.6
   H2O + Penicillin G -> H+ + Benzylpenicilloic acid  (cytosol)

426. S-Adenosyl-L-methionine:tRNA (uracil-5-)-methyltransferase, EC 2.1.1.35
   S-Adenosyl-L-methionine + tRNA UpsiC -> S-Adenosyl-homocysteine + H+ + tRNA TpsiC  (cytosol)

427. ferrochelatase
   Fe2+ + Protoporphyrin <-> Heme + 2 H+  (cytosol)

428. adenine phosphoribosyltransferase, EC 2.4.2.7
   PPi + AICAR <-> PRPP + C04051  (cytosol)

429. 3-Hydroxybutyryl-CoA-hydratase
   H2O + Crotonyl-CoA <-> 3-Hydroxybutyryl-CoA  (cytosol)

430. 3-Hydroxybutyryl-CoA-reductase
   NAD + 3-Hydroxybutyryl-CoA <-> NADH + H+ + Acetoacetyl-CoA  (cytosol)

431. ferredoxin-NADP reductase, EC 1.18.1.2
   NADP + H+ + ferrodoxin (reduced form 4:2) <-> NADPH + ferrodoxin (oxidized form 4:2)  (cytosol)

432. L-Lactate dehydrogenase (menaquinone-7), EC 1.1.2.3
   L-Lactate + Menaquinone 7 -> Pyruvate + mql7  (cytosol)

433. L-Lactate dehydrogenase (methylmenaquinone-7), EC 1.1.2.3
   L-Lactate + methylmenaquinone 7 -> Pyruvate + methymenaquinol 7  (cytosol)

434. proline oxidase, EC 1.5.1.2
   L-Proline + Ubiquinone-8 -> H+ + 1-Pyrroline-5-carboxylate + Ubiquinol-8  (cytosol)

435. Spermidine dehydrogenase
   4-Aminobutanal + 1,3-Propanediamine + FADH2 -> H2O + FAD + Spermidine  (cytosol)

436. Peptidoglycan subunit synthesis
   2 Undecaprenyl-diphospho-N-acetylmuramoyl--N-acetylglucosamine-L-ala-D-glu-meso-2-6-diaminopimeloyl-D-ala-D-ala -> 2 H+ + 2 Bactoprenyl diphosphate + two linked disacharide pentapeptide murein units (uncrosslinked, middle of chain)  (cytosol)

437. ATP:N-acetyl-D-hexosamine 1-phosphotransferase, EC 2.7.1.162
   ATP + N-Acetyl-D-hexosamine <-> ADP + N-Acetyl-alpha-D-hexosamine 1-phosphate  (cytosol)

438. [enzyme]-S-sulfanylcysteine:tRNA-uridine sulfurtransferase(ATP-hydrolysing), EC 2.8.1.4
   ATP + tRNA uridine + C15812 <-> PPi + AMP + C15811 + tRNA containing s2U  (cytosol)

439. ATP:[protein]-L-tyrosine O-phosphotransferase (receptor-type), EC 2.7.10.1, 2.7.10.2, 2.7.12.1, 2.7.12.2
   ATP + Protein tyrosine -> ADP + Protein tyrosine phosphate  (cytosol)

440. Protein-tyrosine-phosphate phosphohydrolase, EC 3.1.3.48
   H2O + Protein tyrosine phosphate -> Phosphate + H+ + Protein tyrosine  (cytosol)